Cardiolipin Biosynthesis CL(22:5(7Z,10Z,13Z,16Z,19Z)/18:1(9Z)/16:1(9Z)/22:6(4Z,7Z,10Z,13Z,16Z,19Z)) (SMP0241450)

Organism: Homo sapiens
Category: Metabolite Pathway / Metabolic

Description
Cardiolipin (CL) is an important component of the inner mitochondrial membrane where it constitutes about 20% of the total lipid composition. It is essential for the optimal function of numerous enzymes that are involved in mitochondrial energy metabolism (Wikipedia). Cardiolipin biosynthesis occurs mainly in the mitochondria, but there also exists an alternative synthesis route for CDP-diacylglycerol that takes place in the endoplasmic reticulum. This second route may supplement this pathway. All membrane-localized enzymes are coloured dark green in the image. First, dihydroxyacetone phosphate (or glycerone phosphate) from glycolysis is used by the cytosolic enzyme glycerol-3-phosphate dehydrogenase [NAD(+)] to synthesize sn-glycerol 3-phosphate. Second, the mitochondrial outer membrane enzyme glycerol-3-phosphate acyltransferase esterifies an acyl-group to the sn-1 position of sn-glycerol 3-phosphate to form 1-acyl-sn-glycerol 3-phosphate (lysophosphatidic acid or LPA). Third, the enzyme 1-acyl-sn-glycerol-3-phosphate acyltransferase converts LPA into phosphatidic acid (PA or 1,2-diacyl-sn-glycerol 3-phosphate) by esterifying an acyl-group to the sn-2 position of the glycerol backbone. PA is then transferred to the inner mitochondrial membrane to continue cardiolipin synthesis. Fourth, magnesium-dependent phosphatidate cytidylyltransferase catalyzes the conversion of PA into CDP-diacylglycerol. Fifth, CDP-diacylglycerol--glycerol-3-phosphate 3-phosphatidyltransferase synthesizes phosphatidylglycerophosphate (PGP). Sixth, phosphatidylglycerophosphatase and protein-tyrosine phosphatase dephosphorylates PGP to form phosphatidylglycerol (PG). Last, cardiolipin synthase catalyzes the synthesis of cardiolipin by transferring a phosphatidyl group from a second CDP-diacylglycerol to PG. It requires a divalent metal cation cofactor.

Reactions among these elements
1. Dihydroxyacetone phosphate + NADH => Glycerol 3-phosphate + NAD; catalyst: Glycerol-3-phosphate dehydrogenase [NAD(+)], cytoplasmic (GPD1)
2. Clupanodonoyl-CoA + Glycerol 3-phosphate => Coenzyme A + LysoPA(22:5(7Z,10Z,13Z,16Z,19Z)/0:0); catalyst: Glycerol-3-phosphate acyltransferase (GPAM)
3. LysoPA(22:5(7Z,10Z,13Z,16Z,19Z)/0:0) + Oleoyl-CoA => PA(22:5(7Z,10Z,13Z,16Z,19Z)/18:1(9Z)) + Coenzyme A; catalyst: 1-Acyl-sn-glycerol-3-phosphate acyltransferase epsilon (AGPAT5)
4. Cytidine triphosphate + PA(22:5(7Z,10Z,13Z,16Z,19Z)/18:1(9Z)) => Pyrophosphate + CDP-DG(22:5(7Z,10Z,13Z,16Z,19Z)/18:1(9Z)); catalyst: Phosphatidate cytidylyltransferase 2 (CDS2)
5. CDP-DG(22:5(7Z,10Z,13Z,16Z,19Z)/18:1(9Z)) + Glycerol 3-phosphate => PGP(22:5(7Z,10Z,13Z,16Z,19Z)/18:1(9Z)) + Cytidine monophosphate; catalyst: CDP-diacylglycerol--glycerol-3-phosphate 3-phosphatidyltransferase, mitochondrial (PGS1)

Proteins
Glycerol-3-phosphate dehydrogenase [NAD(+)], cytoplasmic (GPD1, P21695); 1-Acyl-sn-glycerol-3-phosphate acyltransferase epsilon (AGPAT5, Q9NUQ2); Phosphatidate cytidylyltransferase 2 (CDS2, O95674); CDP-diacylglycerol--glycerol-3-phosphate 3-phosphatidyltransferase, mitochondrial (PGS1, Q32NB8); Phosphatidylglycerophosphatase and protein-tyrosine phosphatase 1 (PTPMT1, Q8WUK0); Cardiolipin synthase (CRLS1, Q9UJA2); Glycerol-3-phosphate acyltransferase

Genes in the diagram
GPAM

Metabolites
CDP-DG(16:1(9Z)/22:6(4Z,7Z,10Z,13Z,16Z,19Z)); CDP-DG(22:5(7Z,10Z,13Z,16Z,19Z)/18:1(9Z)); Clupanodonoyl-CoA; Coenzyme A; Cytidine monophosphate; Cytidine triphosphate; Dihydroxyacetone phosphate; Glycerol 3-phosphate; Hydrogen Ion; LysoPA(22:5(7Z,10Z,13Z,16Z,19Z)/0:0); NAD; NADH; Oleoyl-CoA; PA(22:5(7Z,10Z,13Z,16Z,19Z)/18:1(9Z)); PG(16:0/16:0); PGP(22:5(7Z,10Z,13Z,16Z,19Z)/18:1(9Z)); Phosphate; Pyrophosphate; Water

References
PMID 16678169, PMID 21173190, PMID 22409430, PMID 16460752, PMID 24549054, PMID 7772607, PMID 14702039, PMID 17974005